Pathway: Propanoate metabolism - Xanthomonas campestris pv. campestris 8004
KEGG pathway xcb00640
Organism: Xanthomonas campestris pv. campestris 8004 (Prokaryotes > Bacteria > other Gammaproteobacteria > Xanthomonas)
Projected from a reference pathway through KEGG orthologs, so not all of it need apply to this organism.
Class: Metabolism > Carbohydrate metabolism

Methylcitrate cycle (module M00982, complete in this genome)
Step 1: Oxaloacetate + Propanoyl-CoA <=> 2-Methylcitrate. 2-Methylcitrate + CoA <=> Propanoyl-CoA + Oxaloacetate + H2O (R00931, EC 2.3.3.5). Catalysed by 2-methylcitrate synthase: XC_3214.
Step 2: 2-Methylcitrate => 2-Methyl-trans-aconitate. 2-Methylcitrate <=> 2-Methyl-trans-aconitate + H2O (R11263, EC 4.2.1.117). Catalysed by 2-methylcitrate dehydratase (2-methyl-trans-aconitate forming): XC_3213.
Step 3: 2-Methyl-trans-aconitate <=> (Z)-But-2-ene-1,2,3-tricarboxylate (R11264, EC 5.3.3.-). Catalysed by 2-methylaconitate isomerase: XC_3210.
Step 4: (Z)-But-2-ene-1,2,3-tricarboxylate <=> (2S,3R)-3-Hydroxybutane-1,2,3-tricarboxylate. (2S,3R)-3-Hydroxybutane-1,2,3-tricarboxylate <=> (Z)-But-2-ene-1,2,3-tricarboxylate + H2O (R04425, EC 4.2.1.99). Catalysed by aconitate hydratase 2 / 2-methylisocitrate dehydratase: XC_2326.
Step 5: (2S,3R)-3-Hydroxybutane-1,2,3-tricarboxylate <=> Succinate. (2S,3R)-3-Hydroxybutane-1,2,3-tricarboxylate <=> Pyruvate + Succinate (R00409, EC 4.1.3.30). Catalysed by methylisocitrate lyase: XC_3215.
Step 6: Succinate => Fumarate. Quinone + Succinate <=> Hydroquinone + Fumarate (R02164, EC 1.3.5.1). Catalysed by succinate dehydrogenase flavoprotein subunit: XC_1983; succinate dehydrogenase iron-sulfur subunit: XC_1985; succinate dehydrogenase cytochrome b subunit: XC_1981; succinate dehydrogenase membrane anchor subunit: XC_1982.
Step 7: Fumarate => (S)-Malate. (S)-Malate <=> Fumarate + H2O (R01082, EC 4.2.1.2). Catalysed by fumarate hydratase, class I: XC_2822; fumarate hydratase, class II: XC_2742.
Step 8: (S)-Malate => Oxaloacetate. (S)-Malate + NAD+ <=> Oxaloacetate + NADH + H+ (R00342, EC 1.1.1.37). Catalysed by malate dehydrogenase: XC_3307.

Further reactions
  Propenoyl-CoA <=> 3-Hydroxypropionyl-CoA. 3-Hydroxypropionyl-CoA <=> Propenoyl-CoA + H2O (R03045, EC 4.2.1.17). Catalysed by 3-hydroxyacyl-CoA dehydrogenase / enoyl-CoA hydratase / 3-hydroxybutyryl-CoA epimerase: XC_2975.
  3-Oxopropanoate => Acetyl-CoA. 3-Oxopropanoate + CoA + NAD+ <=> Acetyl-CoA + CO2 + NADH + H+ (R00705, EC 1.2.1.18, 1.2.1.27). Catalysed by malonate-semialdehyde dehydrogenase (acetylating) / methylmalonate-semialdehyde dehydrogenase: XC_2981.
  3-Oxopropanoate => Acetyl-CoA. 3-Oxopropanoate + CoA + NADP+ <=> Acetyl-CoA + CO2 + NADPH + H+ (R00706, EC 1.2.1.18). Catalysed by malonate-semialdehyde dehydrogenase (acetylating) / methylmalonate-semialdehyde dehydrogenase: XC_2981.
  Propanoyl-CoA <=> Propionyladenylate. Propionyladenylate + CoA <=> AMP + Propanoyl-CoA (R00926, EC 6.2.1.1). Catalysed by acetyl-CoA synthetase: XC_4149.
  Propionyladenylate <=> Propanoate. ATP + Propanoate <=> Diphosphate + Propionyladenylate (R01354, EC 6.2.1.1). Catalysed by acetyl-CoA synthetase: XC_4149.
  Thiamin diphosphate + 2-Oxobutanoate => 2-(alpha-Hydroxypropyl)thiamine diphosphate. 2-Oxobutanoate + Thiamin diphosphate <=> 2-(alpha-Hydroxypropyl)thiamine diphosphate + CO2 (R10996, EC 1.2.4.4). Catalysed by 2-oxoisovalerate dehydrogenase E1 component subunit alpha: XC_0444; 2-oxoisovalerate dehydrogenase E1 component subunit beta: XC_0443.
  2-(alpha-Hydroxypropyl)thiamine diphosphate + Enzyme N6-(lipoyl)lysine <=> Enzyme N6-(S-propyldihydrolipoyl)lysine + Thiamin diphosphate (R10997, EC 1.2.4.4). Catalysed by 2-oxoisovalerate dehydrogenase E1 component subunit alpha: XC_0444; 2-oxoisovalerate dehydrogenase E1 component subunit beta: XC_0443.
  Enzyme N6-(S-propyldihydrolipoyl)lysine => Enzyme N6-(dihydrolipoyl)lysine + Propanoyl-CoA. Propanoyl-CoA + Enzyme N6-(dihydrolipoyl)lysine <=> CoA + Enzyme N6-(S-propyldihydrolipoyl)lysine (R10998, EC 2.3.1.168). Catalysed by 2-oxoisovalerate dehydrogenase E2 component (dihydrolipoyl transacylase): XC_0441.
  Enzyme N6-(dihydrolipoyl)lysine => Enzyme N6-(lipoyl)lysine. Enzyme N6-(dihydrolipoyl)lysine + NAD+ <=> Enzyme N6-(lipoyl)lysine + NADH + H+ (R07618, EC 1.8.1.4). Catalysed by dihydrolipoyl dehydrogenase: XC_2751, XC_3689.
  3-Oxopropanoate <=> beta-Alanine. L-Alanine + 3-Oxopropanoate <=> Pyruvate + beta-Alanine (R00907, EC 2.6.1.18). Catalysed by beta-alanine--pyruvate transaminase: XC_1759.
  Acetyl-CoA => Malonyl-CoA. ATP + Acetyl-CoA + HCO3- <=> ADP + Orthophosphate + Malonyl-CoA (R00742, EC 6.4.1.2). Catalysed by acetyl-CoA carboxylase, biotin carboxylase subunit: XC_0527; acetyl-CoA carboxylase carboxyl transferase subunit alpha: XC_2881; acetyl-CoA carboxylase carboxyl transferase subunit beta: XC_1578; acetyl-CoA carboxylase biotin carboxyl carrier protein: XC_0529.
  (S)-Methylmalonate semialdehyde => Propanoyl-CoA. (S)-Methylmalonate semialdehyde + CoA + NAD+ <=> Propanoyl-CoA + CO2 + NADH + H+ (R00935, EC 1.2.1.27). Catalysed by malonate-semialdehyde dehydrogenase (acetylating) / methylmalonate-semialdehyde dehydrogenase: XC_2981.
  Succinate <=> Succinyl-CoA. ATP + Succinate + CoA <=> ADP + Orthophosphate + Succinyl-CoA (R00405, EC 6.2.1.5). Catalysed by succinyl-CoA synthetase alpha subunit: XC_1064; succinyl-CoA synthetase beta subunit: XC_1063.

Modules complete in this genome
  Methylcitrate cycle (M00982)
